Model Exported from COBRA Toolbox (emilpaulitz/PCM): MetaCyc:guanosine deoxyribonucleotides de novo biosynthesis I
Organism: an organism or community that the file does not name
3 reactions and 3 genes.

- Adenosine 5-triphosphate + H+, proton + dGDP + 0.00342846 prot_O49203 → Adenosine 5-diphosphate + dGTP in the chloroplast. ATP:dGDP phosphotransferase (EC 2.7.4.6), encoded by At4g11010. Rhea 27690, 27691; KEGG R01857; MetaNetX MNXR96118.
- Adenosine 5-triphosphate + H+, proton + dGDP + 0.00343365 prot_Q8LAH8 → Adenosine 5-diphosphate + dGTP in the chloroplast. ATP:dGDP phosphotransferase (EC 2.7.4.6), encoded by At4g23900. Rhea 27690, 27691; KEGG R01857; MetaNetX MNXR96118.
- Adenosine 5-triphosphate + H+, proton + dGDP + 0.00340394 prot_O64903 → Adenosine 5-diphosphate + dGTP in the chloroplast. ATP:dGDP phosphotransferase (EC 2.7.4.6), encoded by At5g63310. Rhea 27690, 27691; KEGG R01857; MetaNetX MNXR96118.

Genes: At4g11010, At4g23900, At5g63310